# Cardiolipin Biosynthesis CL(22:5(4Z,7Z,10Z,13Z,16Z)/18:0/22:6(4Z,7Z,10Z,13Z,16Z,19Z)/18:0) (SMP0080084, PW081100)

Organism: Bos taurus
Category: Metabolic

## Summary
Cardiolipin (CL) is an important component of the inner mitochondrial membrane where it constitutes about 20% of the total lipid composition. It is essential for the optimal function of numerous enzymes that are involved in mitochondrial energy metabolism. (Wikipedia) Cardiolipin biosynthesis occurs mainly in the mitochondria, but there also exists an alternative synthesis route for CDP-diacylglycerol that takes place in the endoplasmic reticulum. This second route may supplement this pathway. All membrane-localized enzymes are coloured dark green in the image. First, dihydroxyacetone phosphate (or glycerone phosphate) from glycolysis is used by the cytosolic enzyme glycerol-3-phosphate dehydrogenase [NAD(+)] to synthesize sn-glycerol 3-phosphate. Second, the mitochondrial outer membrane enzyme glycerol-3-phosphate acyltransferase esterifies an acyl-group to the sn-1 position of sn-glycerol 3-phosphate to form 1-acyl-sn-glycerol 3-phosphate (lysophosphatidic acid or LPA). Third, the enzyme 1-acyl-sn-glycerol-3-phosphate acyltransferase converts LPA into phosphatidic acid (PA or 1,2-diacyl-sn-glycerol 3-phosphate) by esterifying an acyl-group to the sn-2 position of the glycerol backbone. PA is then transferred to the inner mitochondrial membrane to continue cardiolipin synthesis. Fourth, magnesium-dependent phosphatidate cytidylyltransferase catalyzes the conversion of PA into CDP-diacylglycerol. Fifth, CDP-diacylglycerol--glycerol-3-phosphate 3-phosphatidyltransferase synthesizes phosphatidylglycerophosphate (PGP). Sixth, phosphatidylglycerophosphatase and protein-tyrosine phosphatase dephosphorylates PGP to form phosphatidylglycerol (PG). Last, cardiolipin synthase catalyzes the synthesis of cardiolipin by transferring a phosphatidyl group from a second CDP-diacylglycerol to PG. It requires a divalent metal cation cofactor.

## Proteins
Glycerol-3-phosphate dehydrogenase [NAD(+)], cytoplasmic (GPD1, Q5EA88); Phosphatidate cytidylyltransferase 2 (CDS2, A0JNC1); Dihydroxyacetone phosphate acyltransferase (GNPAT, A4IF87); CDP-diacylglycerol--glycerol-3-phosphate 3-phosphatidyltransferase, mitochondrial (PGS1, Q2KJ28); CRLS1 protein (CRLS1, A5PJS7); Protein tyrosine phosphatase, mitochondrial 1 (PTPMT1, Q2NKZ7); 1-acyl-sn-glycerol-3-phosphate acyltransferase delta (AGPAT4, Q5E9R2)

## Metabolites
CDP-DG(22:5(4Z,7Z,10Z,13Z,16Z)/18:0); CDP-DG(22:6(4Z,7Z,10Z,13Z,16Z,19Z)/18:0); CL(22:5(4Z,7Z,10Z,13Z,16Z)/18:0/22:6(4Z,7Z,10Z,13Z,16Z,19Z)/18:0); Coenzyme A; Cytidine monophosphate; Cytidine triphosphate; Dihydroxyacetone phosphate; Glycerol 3-phosphate; Hydrogen Ion; LPA(22:5(4Z,7Z,10Z,13Z,16Z)/0:0); NAD; NADH; Osbondoyl-CoA; PA(22:5(4Z,7Z,10Z,13Z,16Z)/18:0); PG(22:5(4Z,7Z,10Z,13Z,16Z)/18:0); PGP(22:5(4Z,7Z,10Z,13Z,16Z)/18:0); Phosphate; Pyrophosphate; Stearoyl-CoA; Water

## Steps
1. NADH + Dihydroxyacetone phosphate + Hydrogen Ion => NAD + Glycerol 3-phosphate; catalyst: Glycerol-3-phosphate dehydrogenase [NAD(+)], cytoplasmic (GPD1)
2. Osbondoyl-CoA + Glycerol 3-phosphate => Coenzyme A + LPA(22:5(4Z,7Z,10Z,13Z,16Z)/0:0); catalyst: Dihydroxyacetone phosphate acyltransferase (GNPAT)
3. Stearoyl-CoA + LPA(22:5(4Z,7Z,10Z,13Z,16Z)/0:0) => Coenzyme A + PA(22:5(4Z,7Z,10Z,13Z,16Z)/18:0); catalyst: 1-acyl-sn-glycerol-3-phosphate acyltransferase delta (AGPAT4)
4. Transport: PA(22:5(4Z,7Z,10Z,13Z,16Z)/18:0) [Mitochondrial Outer Membrane] => PA(22:5(4Z,7Z,10Z,13Z,16Z)/18:0) [Mitochondrial Inner Membrane]
5. Cytidine triphosphate + PA(22:5(4Z,7Z,10Z,13Z,16Z)/18:0) => CDP-DG(22:5(4Z,7Z,10Z,13Z,16Z)/18:0) + Pyrophosphate; catalyst: Phosphatidate cytidylyltransferase 2 (CDS2); EC 2.7.7.41
6. CDP-DG(22:5(4Z,7Z,10Z,13Z,16Z)/18:0) + Glycerol 3-phosphate => Cytidine monophosphate + PGP(22:5(4Z,7Z,10Z,13Z,16Z)/18:0); catalyst: CDP-diacylglycerol--glycerol-3-phosphate 3-phosphatidyltransferase, mitochondrial (PGS1); EC 2.7.8.5
7. PGP(22:5(4Z,7Z,10Z,13Z,16Z)/18:0) + Water => PG(22:5(4Z,7Z,10Z,13Z,16Z)/18:0) + Phosphate; catalyst: Protein tyrosine phosphatase, mitochondrial 1 (PTPMT1)
8. PG(22:5(4Z,7Z,10Z,13Z,16Z)/18:0) + CDP-DG(22:6(4Z,7Z,10Z,13Z,16Z,19Z)/18:0) => Cytidine monophosphate + CL(22:5(4Z,7Z,10Z,13Z,16Z)/18:0/22:6(4Z,7Z,10Z,13Z,16Z,19Z)/18:0); catalyst: CRLS1 protein (CRLS1)

## Linked pathways
Glycolysis via Dihydroxyacetone phosphate